AGORA2 Bifidobacterium longum E18: genome-scale metabolic model of Bifidobacterium longum E18 (version 2.01)
AGORA2 reconstructs the metabolism of human-associated microbes: drafts from KBase/ModelSEED refined with the DEMETER pipeline (Heinken et al. 2023, PMID 36658342).

The model has 1118 reactions, 1015 metabolites and 520 genes. Metabolites by compartment: cytosol 854, extracellular space 161.

Subsystems (reactions, genes):
- Exchange/demand reaction: 181, 103
- Transport, extracellular: 163, 70
- Glycerophospholipid metabolism: 110, 9
- Fatty acid synthesis: 106, 6
- Nucleotide interconversion: 40, 19
- Cell wall biosynthesis: 35, 17
- Valine, leucine, and isoleucine metabolism: 24, 13
- Glycolysis/gluconeogenesis: 21, 20
- Methionine and cysteine metabolism: 19, 14
- Folate metabolism: 19, 11
- Ubiquinone and other terpenoid-quinone biosynthesis: 18, 2
- Peptide metabolism: 18, 4
- Starch and sucrose metabolism: 18, 9
- Pentose phosphate pathway: 18, 14
- Arginine and proline metabolism: 17, 13
- Vitamin B12 metabolism: 15, 0
- Glycine, serine, alanine, and threonine metabolism: 15, 14
- NAD metabolism: 15, 14
- Terpenoid backbone biosynthesis: 14, 8
- Aminosugar metabolism: 13, 12
- Citric acid cycle: 13, 6
- Pyruvate metabolism: 12, 14
- Histidine metabolism: 12, 12
- Purine synthesis: 11, 10
- Plant polysaccharide degradation: 11, 6
- Phenylalanine metabolism: 11, 10
- Pyrimidine synthesis: 10, 17
- Thiamine metabolism: 9, 7
- Vitamin B6 metabolism: 8, 6
- Tryptophan metabolism: 8, 7
- Pyrimidine catabolism: 8, 5
- Lysine metabolism: 8, 7
- Bile acid metabolism: 8, 1
- CoA synthesis: 7, 5
- Alanine and aspartate metabolism: 7, 9
- Fructose and mannose metabolism: 7, 4
- Galactose metabolism: 7, 13
- Urea cycle: 6, 3
- Heme synthesis: 6, 0
- Vitamin B2 metabolism: 6, 8
- Propanoate metabolism: 5, 9
- Pentose and glucuronate interconversions: 5, 6
- Reactions with no subsystem: 5, 10
- Glutamate metabolism: 5, 6
- Purine catabolism: 4, 9
- Nucleotide salvage pathway: 4, 3
- Cholesterol metabolism: 3, 1
- Glyoxylate and dicarboxylate metabolism: 3, 3
- Tyrosine metabolism: 3, 2
- Inositol phosphate metabolism: 3, 1
- Unassigned: 3, 2
- Beta-alanine metabolism: 2, 1
- Fatty acid oxidation: 2, 0
- Biotin metabolism: 2, 2
- Nucleotide sugar metabolism: 2, 5
- Lipopolysaccharide biosynthesis: 2, 3
- tRNA Charging: 2, 1
- Glutathione metabolism: 1, 4
- Aminobenzoate degradation: 1, 1
- Tetrahydrobiopterin metabolism: 1, 1
- Miscellaneous: 1, 1
- Oxidative phosphorylation: 1, 1
- Lipoate metabolism: 1, 1
- ROS detoxification: 1, 1
- Others: 1, 1
- Sulfur metabolism: 1, 1

Biomass reaction biomass345: 0.0030965 10-Formyltetrahydrofolate + 0.0030965 2-Demethylmenaquinone 8 + 0.0030965 5-Methyltetrahydrofolate + 0.0030965 acyl carrier protein + 0.025011 Peptidoglycan polymer (n subunits) + 0.0030965 Adenosylcobalamin + 0.42793 L-alanine + 0.0030965 S-Adenosyl-L-methionine + 0.2467 L-arginine + 0.20083 L-asparagine + 0.20083 L-aspartate + 40.1102 ATP + 0.0030965 calcium(2+) + 0.0030965 Chloride + 0.010648 cardiolipin (tetraoctadecanoyl, n-C18:0) + 0.010648 cardiolipin (14-methyl-hexadecanoyl, anteiso-C17) + 0.010648 cardiolipin (15-methyl-hexadecanoyl, iso-C17) + 0.0030965 Coenzyme A + 0.0030965 Co2+ + 0.084104 CTP + 0.0030965 Cu2+ + 0.076146 L-cysteine + 0.016021 dATP + 0.016021 dCTP + 0.016021 dGTP + DNA replication + 0.016021 dTTP + 0.0030965 Flavin adenine dinucleotide oxidized + 0.0030965 Fe2+ + 0.0030965 Fe3+ + 0.21909 L-glutamine + 0.21909 L-glutamate + 0.50987 Glycine + 0.001806 glycerol teichoic acid (n=45), linked, unsubstituted + 0.001806 glycerol teichoic acid (n=45), linked, D-ala substituted + 0.001806 glycerol teichoic acid (n=45), linked, glucose substituted + 0.0030965 Reduced glutathione + 0.13541 GTP + 35.5403 Water + 0.079264 L-histidine + 0.2418 L-isoleucine + 0.0030965 potassium + 0.37539 L-leucine + 0.28544 L-lysine + 0.1278 L-methionine + 0.0030965 magnesium + 0.0030965 Mn2+ + 0.0030965 Menaquinone 8 + 0.0030965 Nicotinamide adenine dinucleotide + 0.0030965 Nicotinamide adenine dinucleotide phosphate + 0.010648 phosphatidylethanolamine (dioctadecanoyl, n-C18:0) + 0.010648 Phosphatidylethanolamine (14-methyl-hexadecanoyl, anteiso-C17) + 0.010648 Phosphatidylethanolamine (15-methyl-hexadecanoyl, iso-C17) + 0.010648 Phosphatidylglycerol (dioctadecanoyl, n-C18:0) + 0.010648 Phosphatidylglycerol (14-methyl-hexadecanoyl, anteiso-C17) + 0.010648 Phosphatidylglycerol (15-methyl-hexadecanoyl, iso-C17) + 0.15452 L-phenylalanine + 0.0030965 Protoheme + 0.18435 L-proline + Protein biosynthesis + 0.0030965 Putrescine + 0.0030965 Pyridoxal 5-phosphate + 0.0030965 Ubiquinone-8 + 0.0030965 Riboflavin + RNA transcription + 0.17946 L-serine + 0.0030965 Siroheme + 0.0030965 sulfate + 0.0030965 Spermidine + 0.001885 minor teichoic acid (acetylgalactosamine glucose phosphate, n=30) + 0.0030965 5,6,7,8-Tetrahydrofolate + 0.0030965 Thiamine diphosphate + 0.21107 L-threonine + 0.047202 L-tryptophan + 0.12068 L-tyrosine + 0.025011 Undecaprenyl diphosphate + 0.001806 UDP-D-glucuronate + 0.090832 UTP + 0.35223 L-valine + 0.0030965 Zinc => 0.025011 Peptidoglycan polymer (n-1 subunits) + 40 ADP + 0.0030965 apoprotein + Produced biomass + 0.0030965 Cobinamide + 0.0030965 5,6-Dimethylbenzimidazole + 40 proton + 39.9969 hydrogenphosphate + 0.4846 Diphosphate